# Methane metabolism - Cedecea neteri M006
KEGG pathway cem00680
Organism: Cedecea neteri M006 (Prokaryotes > Bacteria > Enterobacteria > Cedecea)
Derived from the reference map by orthology, which does not show that the pathway is active here.
Class: Metabolism > Energy metabolism

Methane is metabolized principally by methanotrophs and methanogens in the global carbon cycle. Methanotrophs consume methane as the only source of carbon, while methanogens produce methane as a metabolic byproduct. Methylotrophs, which are microorganisms that can obtain energy for growth by oxidizing one-carbon compounds, such as methanol and methane, are situated between methanotrophs and methanogens. Methanogens can obtain energy for growth by converting a limited number of substrates to methane under anaerobic conditions. Three types of methanogenic pathways are known: CO2 to methane, methanol to methane, and acetate to methane. Methanogens use 2-mercaptoethanesulfonate (CoM; coenzyme M) as the terminal methyl carrier in methanogenesis and have four enzymes for CoM biosynthesis. Coenzyme B-Coenzyme M heterodisulfide reductase (Hdr), requiring for the final reaction steps of methanogenic pathway, is divided into two types: cytoplasmic HdrABC in most methanogens and membrane-bound HdrED in Methanosarcina species. In methanotrophs and methyltrophs methane is oxidized to form formaldehyde, which is at the diverging point for further oxidation to CO2 for energy source and assimilation for biosynthesis. There are three pathways that convert formaldehyde to C2 or C3 compounds: serine pathway, ribulose monophosphate pathway, and xylulose monophosphate pathway. The first two pathways are found in prokaryotes and the third is found in yeast. As a special case of methylotrophs, various amines can be used as carbon sources in trimethylamine metabolism.

## Serine biosynthesis, glycerate-3P => serine (module M00020, complete in this genome)
1) 3-Phospho-D-glycerate => 3-Phosphonooxypyruvate. 3-Phospho-D-glycerate + NAD+ <=> 3-Phosphonooxypyruvate + NADH + H+ (R01513, EC 1.1.1.95). Catalysed by D-3-phosphoglycerate dehydrogenase / 2-oxoglutarate reductase: LH23_01740, LH23_13190.
2) 3-Phosphonooxypyruvate => O-Phospho-L-serine. O-Phospho-L-serine + 2-Oxoglutarate <=> 3-Phosphonooxypyruvate + L-Glutamate (R04173, EC 2.6.1.52). Catalysed by phosphoserine aminotransferase: LH23_12750.
3) O-Phospho-L-serine => L-Serine. O-Phospho-L-serine + H2O <=> L-Serine + Orthophosphate (R00582, EC 3.1.3.3). Catalysed by phosphoserine phosphatase: serB (LH23_08540).

## Formaldehyde assimilation, ribulose monophosphate pathway (module M00345, partly present)
1) D-Ribulose 5-phosphate + Formaldehyde => D-arabino-Hex-3-ulose 6-phosphate. Reaction R05338. No gene is listed for this step.
2) D-arabino-Hex-3-ulose 6-phosphate <=> D-Fructose 6-phosphate (R05339, EC 5.3.1.27). Catalysed by 6-phospho-3-hexuloisomerase: LH23_07975.
3) D-Fructose 6-phosphate => D-Fructose 1,6-bisphosphate. ATP + D-Fructose 6-phosphate <=> ADP + D-Fructose 1,6-bisphosphate (R00756, EC 2.7.1.11). Catalysed by 6-phosphofructokinase 1: LH23_05705; 6-phosphofructokinase 2: LH23_14610.
4) D-Fructose 1,6-bisphosphate <=> D-Glyceraldehyde 3-phosphate. D-Fructose 1,6-bisphosphate <=> Glycerone phosphate + D-Glyceraldehyde 3-phosphate (R01068, EC 4.1.2.13). Catalysed by fructose-bisphosphate aldolase, class II: LH23_01795; fructose-bisphosphate aldolase, class I: LH23_20855.

## Further reactions
Glycine => L-Serine. 5,10-Methylenetetrahydrofolate + Glycine + H2O <=> Tetrahydrofolate + L-Serine (R00945, EC 2.1.2.1). Catalysed by glycine hydroxymethyltransferase: LH23_23350.
2-Phospho-D-glycerate <=> Phosphoenolpyruvate. 2-Phospho-D-glycerate <=> Phosphoenolpyruvate + H2O (R00658, EC 4.2.1.11). Catalysed by enolase 1/2/3: eno (LH23_01145), LH23_18505.
Phosphoenolpyruvate => Oxaloacetate. Orthophosphate + Oxaloacetate <=> H2O + Phosphoenolpyruvate + CO2 (R00345, EC 4.1.1.31). Catalysed by phosphoenolpyruvate carboxylase: LH23_05825.
Oxaloacetate => (S)-Malate. (S)-Malate + NAD+ <=> Oxaloacetate + NADH + H+ (R00342, EC 1.1.1.37). Catalysed by malate dehydrogenase: LH23_03080.
Acetate <=> Acetyl phosphate. ATP + Acetate <=> ADP + Acetyl phosphate (R00315, EC 2.7.2.1). Catalysed by acetate kinase: LH23_21665.
Acetyl phosphate <=> Acetyl-CoA. Acetyl-CoA + Orthophosphate <=> CoA + Acetyl phosphate (R00230, EC 2.3.1.8). Catalysed by phosphate acetyltransferase: LH23_21670.
Acetate <=> Acetyl-CoA. ATP + Acetate + CoA <=> AMP + Diphosphate + Acetyl-CoA (R00235, EC 6.2.1.1). Catalysed by acetyl-CoA synthetase: LH23_06870.
(2R)-3-Sulfolactate => 3-Sulfopyruvate. (2R)-3-Sulfolactate + NAD+ <=> 3-Sulfopyruvate + NADH + H+ (R07136, EC 1.1.1.37). Catalysed by malate dehydrogenase: LH23_03080.
D-Fructose 1,6-bisphosphate => D-Fructose 6-phosphate. D-Fructose 1,6-bisphosphate + H2O <=> D-Fructose 6-phosphate + Orthophosphate (R00762, EC 3.1.3.11). Catalysed by fructose-1,6-bisphosphatase II: LH23_05740; fructose-1,6-bisphosphatase I: LH23_07860.
L-Serine => 5,10-Methylenetetrahydromethanopterin. L-Serine + 5,6,7,8-Tetrahydromethanopterin <=> 5,10-Methylenetetrahydromethanopterin + Glycine + H2O (R09099, EC 2.1.2.1). Catalysed by glycine hydroxymethyltransferase: LH23_23350.
2-Phospho-D-glycerate <=> 3-Phospho-D-glycerate (R01518, EC 5.4.2.11, 5.4.2.12). Catalysed by 2,3-bisphosphoglycerate-dependent phosphoglycerate mutase: gpmA (LH23_11795); 2,3-bisphosphoglycerate-independent phosphoglycerate mutase: LH23_05650; 2,3-bisphosphoglycerate-dependent phosphoglycerate mutase: LH23_08575.
Formate => CO2. Formate + NAD+ <=> H+ + CO2 + NADH (R00519, EC 1.17.1.9). Catalysed by formate dehydrogenase major subunit: LH23_04440, LH23_04445; formate dehydrogenase iron-sulfur subunit: LH23_04450; formate dehydrogenase subunit gamma: LH23_04455.
CO2 => Formate. CO2 + Hydrogen <=> Formate (R12754, EC 1.17.98.5). Catalysed by formate dehydrogenase (hydrogenase) / hydrogen-dependent carbon dioxide reductase: LH23_05060, LH23_06880, LH23_06885, LH23_17500, LH23_17505.
Pyruvate => Phosphoenolpyruvate. ATP + Pyruvate + H2O <=> AMP + Phosphoenolpyruvate + Orthophosphate (R00199, EC 2.7.9.2). Catalysed by pyruvate, water dikinase: LH23_14740.
S-(Hydroxymethyl)glutathione => S-Formylglutathione. S-(Hydroxymethyl)glutathione + NAD+ <=> S-Formylglutathione + NADH + H+ (R06983, EC 1.1.1.284). Catalysed by S-(hydroxymethyl)glutathione dehydrogenase / alcohol dehydrogenase: LH23_16225.
S-Formylglutathione => Formate. S-Formylglutathione + H2O <=> Formate + Glutathione (R00527, EC 3.1.2.12). Catalysed by S-formylglutathione hydrolase: LH23_21165.
5,6,7,8-Tetrahydromethanopterin + Formaldehyde => 5,10-Methylenetetrahydromethanopterin. 5,6,7,8-Tetrahydromethanopterin + Formaldehyde <=> 5,10-Methylenetetrahydromethanopterin + H2O (R08058, EC 4.2.1.147). Catalysed by 5,6,7,8-tetrahydromethanopterin hydro-lyase: LH23_01445.

## Compounds on the reference map, across all species
CO2; Pyruvate; Acetyl-CoA; Acetate; Oxaloacetate; Glycine; Glyoxylate; Formate; L-Serine; Formaldehyde; Phosphoenolpyruvate; L-Tyrosine; D-Fructose 6-phosphate; Tetrahydrofolate; Glycerone phosphate; D-Glyceraldehyde 3-phosphate; Methanol; 5,10-Methylenetetrahydrofolate; (S)-Malate; Hydroxypyruvate; Glycerone; 3-Phospho-D-glycerate; D-Ribulose 5-phosphate; Methylamine; Acetyl phosphate; D-Xylulose 5-phosphate; CO; D-Glycerate; 2-Oxoadipate; D-Fructose 1,6-bisphosphate; Tyramine; Dimethylamine; Trimethylamine; Sulfoacetaldehyde; 2-Phospho-D-glycerate; Methanofuran; Coenzyme F420; Formylmethanofuran; O-Phospho-L-serine; S-Formylglutathione; N-Methyl-L-glutamate; Reduced coenzyme F420; Trimethylamine N-oxide; 5,6,7,8-Tetrahydromethanopterin; 5-Formyl-5,6,7,8-tetrahydromethanopterin; Methane; 3-Phosphonooxypyruvate; Coenzyme M; 2-(Methylthio)ethanesulfonate; 5,10-Methenyltetrahydromethanopterin; L-Malyl-CoA; 5,10-Methylenetetrahydromethanopterin; 5-Methyl-5,6,7,8-tetrahydromethanopterin; Coenzyme B; 5-Amino-6-(1-D-ribitylamino)uracil; Coenzyme M 7-mercaptoheptanoylthreonine-phosphate heterodisulfide; 3-Sulfopyruvate; D-arabino-Hex-3-ulose 6-phosphate; (2R)-O-Phospho-3-sulfolactate; (2R)-3-Sulfolactate; S-(Hydroxymethyl)glutathione; (R)-(Homo)2-citrate; 2-Oxopimelate; 2-Oxosuberate; 7-Oxoheptanoic acid; 7-Mercaptoheptanoic acid; 7-Mercaptoheptanoylthreonine; (-)-threo-Iso(homo)2-citrate; (R)-(Homo)3-citrate; (-)-threo-Iso(homo)3-citrate; 5-Methyl-H4SPT; Tetrahydrosarcinapterin; Coenzyme F420-3; Coenzyme F420-1; Coenzyme F420-0; 7,8-Didemethyl-8-hydroxy-5-deazariboflavin; (2S)-Lactyl-2-diphospho-5'-guanosine; (2S)-2-Phospholactate; cis-(Homo)2-aconitate; cis-(Homo)3-aconitate; gamma-Glutamyltyramine; (5-Formylfuran-3-yl)methyl phosphate; [5-(Aminomethyl)furan-3-yl]methyl phosphate; [5-(Aminomethyl)furan-3-yl]methyl diphosphate; (4-{4-[2-(gamma-L-Glutamylamino)ethyl]phenoxymethyl}furan-2-yl)methanamine; 5-Amino-5-(4-hydroxybenzyl)-6-(D-ribitylimino)-5,6-dihydrouracil; Dehydro coenzyme F420-0; Enolpyruvoyl-2-diphospho-5'-guanosine

## Modules complete in this genome
Serine biosynthesis, glycerate-3P => serine (M00020)

## Related pathways
Glycolysis / Gluconeogenesis; Pentose phosphate pathway; Glycine, serine and threonine metabolism; Lysine biosynthesis; Glyoxylate and dicarboxylate metabolism; Other carbon fixation pathways; Riboflavin metabolism; Folate biosynthesis; Nitrogen metabolism; Sulfur metabolism
